myb71 (jotech/gapseq): succinate to plastoquinol oxidase
Organism: an organism or community that the file does not name
7 reactions and 1 gene.

1. fumarate reductase (rxn08527_c0), EC 1.3.5.1
   Fumarate + Menaquinol 8 -> Succinate + Menaquinone 8  (cytosol)
   Genes: MYb71_1_2477

2. fumarate reductase complex (i.e. FRD, involved in anaerobic respiration, repressed in aerobic respiration) (rxn09272_c0), EC 1.3.5.1
   Succinate + Ubiquinone-8 -> Fumarate + Ubiquinol-8  (cytosol)
   Genes: MYb71_1_2477

3. fumarate reductase (rxn08528_c0), EC 1.3.5.1
   Fumarate + 2-Demethylmenaquinol 8 -> Succinate + 2-Demethylmenaquinone 8  (cytosol)
   Genes: MYb71_1_2477

4. Succinic dehydrogenase (rxn09417_c0), EC 1.3.5.1
   Succinate + Ubiquinone-6 -> Fumarate + Ubiquinol-6  (cytosol)
   Genes: MYb71_1_2477

5. fumarate reductase (rxn10619_c0), EC 1.3.5.1
   Fumarate + Menaquinol6 -> Succinate + Menaquinone6  (cytosol)
   Genes: MYb71_1_2477

6. succinate dehydrogenase (menaquinol 7:0 proton) (rxn13706_c0), EC 1.3.5.1
   Fumarate [cytosol] + mql7 [extracellular space] <-> Succinate [cytosol] + Menaquinone 7 [extracellular space]
   Genes: MYb71_1_2477

7. succinate dehydrogenase (methylmenaquinol 7: 0proton) (rxn13707_c0), EC 1.3.5.1
   Fumarate [cytosol] + methymenaquinol 7 [extracellular space] -> Succinate [cytosol] + methylmenaquinone 7 [extracellular space]
   Genes: MYb71_1_2477